Bacillus subtilis subsp. subtilis str. 168 SEED model (ModelSEED/ProjectNotebooks): Exchange and demand reactions
Organism: Bacillus subtilis subsp. subtilis str. 168
216 reactions.

Boundary reactions, extracellular, both ways: Urea; 3-aminobutanoic acid; Sorbitol; HYXN; L-Phenylalanine; Maltose; Propionate; D-O-Phosphoserine; dTMP; BDOH; H2O; ala-L-glu-L; chromate; D-Arabinose; D-glucose-6-phosphate; GLUM; gly-pro-L; D-Serine; PAN; MOPS; Ursin; Cytidine; Thyminose; L-Glutamate; Lanthionine; D-Ribose; Uracil; AMP; Saligenin; ethanesulfonate; Sucrose; 3'-AMP; Quinol; ACTN; L-Aspartate; Xanthosine; Galactose; Ornithine; Glucose-1-phosphate; Melibiose; Phosphate; Citrulline; Glycerol; Dulcose; D-Methionine; 5-Methylthio-D-ribose; L-Alanine; Fe2+; Aminoethanol; Mn2+; Guanosine; PPi; D-Mannose; L-Histidine; L-Serine; D-Mannitol; Citrate; H+; Arsenite; L-Cysteine; Melitose; GABA; D-Glucarate; GMP; Xylose; Ferroxamine; L-Proline; Djenkolate; 6-Phospho-D-gluconate; ARSENOBETAINE; Glycine; Cu2+; Isocitrate; gamma-butyrobetaine_C7H15NO2; methanesulfonate; Cd2+; 3'-CMP; L-Arginine; Molybdate; L-Inositol; Hg2+; 3-Phosphoglycerate; D-Malate; Lipoate; Isethionate; L-Asparagine; Phosphoenolpyruvate; D-fructose-6-phosphate; Ala-His; Spermidine; Palatinose; D-Mucic acid; Guanine; Salicin; CELB; Niacin; Adenosine; gly-glu-L; L-Cystine; Formate; Pyruvate; gly-asn-L; fe3; (S)(+)-Allantoin_C4H6N4O3; Folate; Nitrate; L-Glutamine; N-Acetyl-D-mannosamine; 2-Phosphoglycolate; L-Cysteate; L-Rhamnose; L-Methionine S-oxide; Riboflavin; UMP; Uridine; met-L-ala-L; Na+; L-Isoleucine; D-Mannose1-phosphate; beta-Alanine; L-Tyrosine; Thymidine; Dextrin; Carnitine; Deoxycytidine; Choline; Vitamin B12r; Ca2+; CMP; D-Glucose; D-mannose-6-phosphate; gly-asp-L; Glucuronate; Fumarate; L-Lactate; L-Methionine; Sulfate; Succinate; D-Alanine; D-Fructose; Thioglycolate; Amylotriose; Acetoacetate; Trimetaphosphate; Ferrichrome; D-Glutamate; Acetate; L-Valine; Glyoxalate; 2-keto-3-deoxygluconate.

Boundary reactions, extracellular, both ways: Puromycin; L-Threonine; Nitrite; NH3; L-Tryptophan; 2-Oxoglutarate; Neu5Ac; XAN; L-Lysine; Cytosine; Ni2+; Gly-Met; Thymine; Mg; ala-L-Thr-L; Adenine; Glycerone; Taurine; phosphoserine; Zn2+; D-Glucosamine phosphate; Co2+; Gly-Gln; Chorismate; Deoxyadenosine; L-Leucine; Ala-Leu; butanesulfonate; O2; L-Lyxitol; 3'-UMP; CO2; L-Sorbose; Urate; Sulfoacetate; L-alanylglycine; Arsenate; K+; L-methionine R-oxide; D-Galacturonate; LACT; crotonobetaine; Glycerol-3-phosphate; 2-Phospho-D-glycerate; BET; Antimonite_Sb; Ethanol; Glycolate; Glycogen; Bile acid; ala-L-asp-L; GLCN; TRHL; L-Malate; N-Acetyl-D-glucosamine; L-Arabinose; Phosphoarginine; Stachydrine; Gp; Ectoine; Inosine; Cys-Gly; Choline sulfate; Ala-Gln; hexanesulfonate.

Boundary reactions, cytosol, both ways: Biomass.